mbry_add_from_modelseed (xinlia/BuildGEM): Glycolysis / Gluconeogenesis
Organism: Methylocystis bryophila
25 reactions.
The model file names no subsystems; reactions are grouped by the subsystem or pathway that their identifiers have in BiGG, VMH, KEGG or MetaCyc, so a group may be only a fragment of its pathway.

- NADP + Ethanol <=> NADPH + H+ + Acetaldehyde in the cytosol. Ethanol:NADP+ oxidoreductase (EC 1.1.1.2, 1.1.1.71), no gene assigned.
- H2O + NAD + Acetaldehyde <=> NADH + Acetate + 2 H+ in the cytosol. Acetaldehyde:NAD+ oxidoreductase (EC 1.2.1.3, 1.2.1.5), no gene assigned.
- ATP + CoA + Acetate => PPi + AMP + Acetyl-CoA + H+ in the cytosol. Acetate:CoA ligase (AMP-forming) (EC 6.2.1.1), no gene assigned.
- Acetyl-CoA + Dihydrolipoamide <=> CoA + S-Acetyldihydrolipoamide in the cytosol. acetyl-CoA:enzyme N6-(dihydrolipoyl)lysine S-acetyltransferase (EC 2.3.1.12), no gene assigned.
- H2O + NADP + Acetaldehyde <=> NADPH + Acetate + 2 H+ in the cytosol. Acetaldehyde:NADP+ oxidoreductase (EC 1.2.1.3, 1.2.1.4, 1.2.1.5), no gene assigned.
- NAD + Ethanol <=> NADH + H+ + Acetaldehyde in the cytosol. Ethanol:NAD+ oxidoreductase (EC 1.1.1.1, 1.1.1.71), no gene assigned.
- 2 Cytochrome cL + Ethanol <=> 2 Ferrocytochrome cL + Acetaldehyde in the cytosol. ethanol:cytochrome c oxidoreductase (EC 1.1.2.7), no gene assigned.
- CO2 + 2-Hydroxyethyl-ThPP => Pyruvate + TPP + H+ in the cytosol. pyruvate:thiamin diphosphate acetaldehydetransferase (decarboxylating) (EC 1.2.4.1, 2.2.1.6, 4.1.1.1), no gene assigned.
- ATP + Pyruvate => ADP + Phosphoenolpyruvate + H+ in the cytosol. ATP:pyruvate 2-O-phosphotransferase (EC 2.7.1.40), no gene assigned.
- 2-Phospho-D-glycerate <=> H2O + Phosphoenolpyruvate in the cytosol. 2-phospho-D-glycerate hydro-lyase (phosphoenolpyruvate-forming) (EC 4.2.1.11), no gene assigned.
- Lipoamide + 2-Hydroxyethyl-ThPP => S-Acetyldihydrolipoamide + TPP in the cytosol. 2-(alpha-Hydroxyethyl)thiamine diphosphate:lipoamide (EC 1.2.4.1), no gene assigned.
- 2-Phospho-D-glycerate <=> 3-Phosphoglycerate in the cytosol. 2-Phospho-D-glycerate 2,3-phosphomutase (EC 5.4.2.1, 5.4.2.11, 5.4.2.12), no gene assigned.
- ATP + 3-Phosphoglycerate <=> ADP + 1,3-Bisphospho-D-glycerate in the cytosol. ATP:3-phospho-D-glycerate 1-phosphotransferase (EC 2.7.2.3), no gene assigned.
- Phosphate + NAD + Glyceraldehyde3-phosphate <=> 1,3-Bisphospho-D-glycerate + NADH + H+ in the cytosol. D-Glyceraldehyde-3-phosphate:NAD+ oxidoreductase(phosphorylating) (EC 1.2.1.12, 1.2.1.59), no gene assigned.
- Glucose-1-phosphate <=> D-glucose-6-phosphate in the cytosol. alpha-D-Glucose 1-phosphate 1,6-phosphomutase (EC 5.4.2.2, 5.4.2.5), no gene assigned.
- D-glucose-6-phosphate <=> beta-D-Glucose 6-phosphate in the cytosol. alpha-D-Glucose 6-phosphate ketol-isomerase (EC 5.1.3.15, 5.3.1.9), no gene assigned.
- beta-D-Glucose 6-phosphate <=> D-fructose-6-phosphate in the cytosol. beta-D-Glucose 6-phosphate ketol-isomerase (EC 5.3.1.9), no gene assigned.
- beta-D-Glucose + ATP => ADP + H+ + beta-D-Glucose 6-phosphate in the cytosol. ATP:beta-D-glucose 6-phosphotransferase (EC 2.7.1.1, 2.7.1.2), no gene assigned.
- ALPHA-D-GLUCOSE + ATP => ADP + H+ + 6-O-phosphonato-alpha-D-glucopyranose in the cytosol. ATP:alpha-D-glucose 6-phosphotransferase (EC 2.7.1.1, 2.7.1.2), no gene assigned.
- 6-O-phosphonato-alpha-D-glucopyranose <=> 6-O-phosphonato-beta-D-fructofuranose in the cytosol. alpha-D-Glucose 6-phosphate ketol-isomerase (EC 5.3.1.9), no gene assigned.
- 6-O-phosphonato-beta-D-fructofuranose + ATP => ADP + H+ + 1,6-di-O-phosphonato-beta-D-fructofuranose in the cytosol. ATP:D-fructose-6-phosphate 1-phosphotransferase (EC 2.7.1.11), no gene assigned.
- 1,6-di-O-phosphonato-beta-D-fructofuranose <=> Glycerone-phosphate + Glyceraldehyde3-phosphate in the cytosol. beta-D-fructose-1,6-bisphosphate D-glyceraldehyde-3-phosphate-lyase (glycerone-phosphate-forming) (EC 4.1.2.13), no gene assigned.
- Glyceraldehyde3-phosphate <=> Glycerone-phosphate in the cytosol. D-glyceraldehyde-3-phosphate aldose-ketose-isomerase (EC 5.3.1.1), no gene assigned.
- Dihydrolipoamide-E + NAD <=> Enzyme N6-(lipoyl)lysine + NADH + H+ in the cytosol. enzyme N6-(dihydrolipoyl)lysine:NAD+ oxidoreductase (EC 1.8.1.4), no gene assigned.
- Oxaloacetate + ATP => ADP + CO2 + Phosphoenolpyruvate in the cytosol. ATP:oxaloacetate carboxy-lyase (transphosphorylating;phosphoenolpyruvate-forming) (EC 4.1.1.49), no gene assigned.